One subsystem of Lactobacillus paracasei subsp. paracasei CNCM I-4270 (Tjmoutinho/Lactobacillus), a genome-scale metabolic model of Lacticaseibacillus paracasei subsp. paracasei: 52 reactions and 45 genes.
The model file names no subsystems; reactions are grouped by the subsystem or pathway that their identifiers have in BiGG, VMH, KEGG or MetaCyc, so a group may be only a fragment of its pathway.

1. ATP phosphohydrolase (protein-secreting), EC 3.6.1.15, 3.6.1.3, 3.6.1.5
   H2O + ATP => ADP + Phosphate + H+  (cytosol)
   Genes: 1256202_._3_._peg_._1997 or 1256202_._3_._peg_._835 or 1256202_._3_._peg_._836

2. guanosine-3',5'-bis(diphosphate) 3'-diphosphohydrolase, EC 3.1.7.2
   H2O + Guanosine 3',5'-bis(diphosphate) => PPi + GDP  (cytosol)
   Genes: 1256202_._3_._peg_._2243

3. ATP:AMP phosphotransferase, EC 2.7.4.3
   ATP + AMP + H+ <=> 2 ADP  (cytosol)
   Genes: 1256202_._3_._peg_._1919

4. 2'-Deoxyguanosine 5'-triphosphate:oxydized-thioredoxin 2'-oxidoreductase, EC 1.17.4.2
   GTP + trdrd => H2O + dGTP + trdox  (cytosol)
   Genes: 1256202_._3_._peg_._559

5. ATP:dGDP phosphotransferase, EC 2.7.4.6
   ATP + dGDP <=> ADP + dGTP  (cytosol)
   Genes: 1256202_._3_._peg_._1528

6. ATP:deoxyguanosine 5'-phosphotransferase, EC 2.7.1.113
   ATP + Deoxyguanosine <=> ADP + H+ + dGMP  (cytosol)
   Genes: (1256202_._3_._peg_._611 and 1256202_._3_._peg_._611) or 1256202_._3_._peg_._611

7. ATP:(d)GMP phosphotransferase, EC 2.7.4.12, 2.7.4.8
   ATP + H+ + dGMP <=> ADP + dGDP  (cytosol)
   Genes: 1256202_._3_._peg_._2050 or 1256202_._3_._peg_._2050

8. 5-phosphoribosylamine:diphosphate phospho-alpha-D-ribosyltransferase (glutamate-amidating), EC 2.4.2.14
   H2O + L-Glutamine + PRPP => PPi + L-Glutamate + H+ + 5-Phosphoribosylamine  (cytosol)
   Genes: 1256202_._3_._peg_._704 or 1256202_._3_._peg_._2373

9. 5-Phospho-D-ribosylamine:glycine ligase (ADP-forming), EC 6.3.4.13
   ATP + Glycine + 5-Phosphoribosylamine => ADP + Phosphate + H+ + GAR  (cytosol)
   Genes: 1256202_._3_._peg_._2253

10. 10-Formyltetrahydrofolate:5'-phosphoribosylglycinamide formyltransferase, EC 2.1.2.2
   10-Formyltetrahydrofolate + GAR <=> H+ + Tetrahydrofolate + N-Formyl-GAR  (cytosol)
   Genes: (1256202_._3_._peg_._701 or 1256202_._3_._peg_._702) or (1256202_._3_._peg_._701 or 1256202_._3_._peg_._702)

11. 10-Formyltetrahydrofolate:5'-phosphoribosyl-5-amino-4-imidazolecarboxamide formyltransferase, EC 2.1.2.3
   10-Formyltetrahydrofolate + AICAR <=> Tetrahydrofolate + FAICAR  (cytosol)
   Genes: 1256202_._3_._peg_._700 and 1256202_._3_._peg_._700

12. IMP 1,2-hydrolase (decyclizing), EC 2.1.2.3, 3.5.4.10
   H2O + IMP <=> FAICAR  (cytosol)
   Genes: 1256202_._3_._peg_._700 and 1256202_._3_._peg_._700

13. 5'-Phosphoribosylformylglycinamide:L-glutamine amido-ligase (ADP-forming), EC 6.3.5.3
   H2O + ATP + L-Glutamine + N-Formyl-GAR => ADP + Phosphate + L-Glutamate + H+ + 5'-Phosphoribosylformylglycinamidine  (cytosol)
   Genes: 1256202_._3_._peg_._705 and 1256202_._3_._peg_._706 and 1256202_._3_._peg_._707

14. 2-(Formamido)-N1-(5-phosphoribosyl)acetamidine cyclo-ligase (ADP-forming), EC 6.3.3.1
   ATP + 5'-Phosphoribosylformylglycinamidine <=> ADP + Phosphate + H+ + AIR  (cytosol)
   Genes: 1256202_._3_._peg_._703 or 1256202_._3_._peg_._703

15. ATP:GDP phosphotransferase, EC 2.7.4.6
   ATP + GDP <=> ADP + GTP  (cytosol)
   Genes: 1256202_._3_._peg_._1528

16. guanosine:phosphate alpha-D-ribosyltransferase, EC 2.4.2.1, 2.4.2.15
   Phosphate + Guanosine <=> Guanine + Ribose 1-phosphate  (cytosol)
   Genes: 1256202_._3_._peg_._1373

17. GMP:diphosphate 5-phospho-alpha-D-ribosyltransferase, EC 2.4.2.22, 2.4.2.7, 2.4.2.8
   PRPP + Guanine => PPi + H+ + GMP  (cytosol)
   Genes: 1256202_._3_._peg_._1424

18. inosine-5'-phosphate:NADP+ oxidoreductase (aminating), EC 1.6.6.8, 1.7.1.7
   NADPH + 2 H+ + GMP => NADP + NH3 + IMP  (cytosol)
   Genes: 1256202_._3_._peg_._1157 or 1256202_._3_._peg_._1158

19. IMP:L-aspartate ligase (GDP-forming), EC 6.3.4.4
   GTP + L-Aspartate + IMP => Phosphate + GDP + 2 H+ + Adenylosuccinate  (cytosol)
   Genes: 1256202_._3_._peg_._1084

20. N6-(1,2-dicarboxyethyl)AMP AMP-lyase (fumarate-forming), EC 4.3.2.2
   Adenylosuccinate <=> AMP + Fumarate  (cytosol)
   Genes: 1256202_._3_._peg_._2133 or 1256202_._3_._peg_._2133

21. 1-(5'-Phosphoribosyl)-5-amino-4-(N-succinocarboxamide)-imidazole AMP-lyase, EC 4.3.2.2
   SAICAR <=> H+ + Fumarate + AICAR  (cytosol)
   Genes: 1256202_._3_._peg_._2133 or 1256202_._3_._peg_._2133

22. IMP:NAD+ oxidoreductase, EC 1.1.1.205
   H2O + NAD + IMP <=> NADH + H+ + XMP  (cytosol)
   Genes: 1256202_._3_._peg_._276

23. ATP:GMP phosphotransferase, EC 2.7.4.8
   ATP + H+ + GMP <=> ADP + GDP  (cytosol)
   Genes: 1256202_._3_._peg_._2050 or 1256202_._3_._peg_._2050

24. Deoxyguanosine:orthophosphate ribosyltransferase, EC 2.4.2.1, 2.4.2.4
   Phosphate + Deoxyguanosine <=> Guanine + deoxyribose-1-phosphate  (cytosol)
   Genes: 1256202_._3_._peg_._1373

25. Guanine aminohydrolase, EC 3.5.4.3
   H2O + H+ + Guanine => NH3 + XAN  (cytosol)
   Genes: 1256202_._3_._peg_._2658 or 1256202_._3_._peg_._2429

26. XMP:pyrophosphate phosphoribosyltransferase, EC 2.4.2.22, 2.4.2.8
   PRPP + XAN => PPi + H+ + XMP  (cytosol)
   Genes: 1256202_._3_._peg_._1424 or 1256202_._3_._peg_._2130

27. Xanthosine:orthophosphate ribosyltransferase, EC 2.4.2.-, 2.4.2.1
   Phosphate + Xanthosine <=> XAN + Ribose 1-phosphate  (cytosol)
   Genes: 1256202_._3_._peg_._1373

28. inosine:phosphate alpha-D-ribosyltransferase, EC 2.4.2.1, 2.4.2.15
   Phosphate + Inosine <=> HYXN + Ribose 1-phosphate  (cytosol)
   Genes: 1256202_._3_._peg_._1373

29. IMP:diphosphate phospho-D-ribosyltransferase, EC 2.4.2.8
   PRPP + HYXN => PPi + H+ + IMP  (cytosol)
   Genes: 1256202_._3_._peg_._1424

30. Deoxyinosine:orthophosphate ribosyltransferase, EC 2.4.2.1, 2.4.2.4
   Phosphate + Deoxyinosine <=> HYXN + deoxyribose-1-phosphate  (cytosol)
   Genes: 1256202_._3_._peg_._1373

31. Deoxyadenosine:orthophosphate ribosyltransferase, EC 2.4.2.1
   Phosphate + Deoxyadenosine <=> Adenine + deoxyribose-1-phosphate  (cytosol)
   Genes: 1256202_._3_._peg_._1373

32. AMP:diphosphate phospho-D-ribosyltransferase, EC 2.4.2.7, 2.4.2.8
   PRPP + Adenine => PPi + AMP + H+  (cytosol)
   Genes: 1256202_._3_._peg_._1353

33. Adenosine:phosphate alpha-D-ribosyltransferase, EC 2.4.2.1
   Phosphate + Adenosine <=> Adenine + Ribose 1-phosphate  (cytosol)
   Genes: 1256202_._3_._peg_._1373

34. urate-3-ribonucleoside:phosphate D-ribosyltransferase, EC 2.4.2.16
   Phosphate + Urate-3-ribonucleoside <=> Urate + Ribose 1-phosphate  (cytosol)
   Genes: 1256202_._3_._peg_._1854

35. 1-(5-Phosphoribosyl)-5-amino-4-carboxyimidazole:L-aspartate ligase (ADP-forming), EC 6.3.2.6
   ATP + L-Aspartate + 5'-Phosphoribosyl-4-carboxy-5-aminoimidazole => ADP + Phosphate + H+ + SAICAR  (cytosol)
   Genes: 1256202_._3_._peg_._708 or 1256202_._3_._peg_._703

36. ATP:IDP phosphotransferase, EC 2.7.4.6
   ATP + IDP <=> ADP + ITP  (cytosol)
   Genes: 1256202_._3_._peg_._1528

37. ADPribose ribophosphohydrolase, EC 3.6.1.-, 3.6.1.13, 3.6.1.21
   H2O + ADPribose => AMP + 2 H+ + ribose-5-phosphate  (cytosol)
   Genes: 1256202_._3_._peg_._1731 or 1256202_._3_._peg_._522

38. ATP:deoxyadenosine 5'-phosphotransferase, EC 2.7.1.76
   ATP + Deoxyadenosine <=> ADP + H+ + dAMP  (cytosol)
   Genes: 1256202_._3_._peg_._611 and 1256202_._3_._peg_._611

39. ATP:dAMP phosphotransferase, EC 2.7.4.11, 2.7.4.3
   ATP + H+ + dAMP <=> ADP + dADP  (cytosol)
   Genes: 1256202_._3_._peg_._1919

40. ATP:dADP phosphotransferase, EC 2.7.4.6
   ATP + dADP <=> ADP + dATP  (cytosol)
   Genes: 1256202_._3_._peg_._1528

41. 2'-Deoxyadenosine 5'-diphosphate:oxidized-thioredoxin 2'-oxidoreductase, EC 1.17.4.1
   ADP + trdrd => H2O + dADP + trdox  (cytosol)
   Genes: (1256202_._3_._peg_._2059 or 1256202_._3_._peg_._2060) and 1256202_._3_._peg_._1405 and 1256202_._3_._peg_._2058

42. ATP:GTP 3'-diphosphotransferase, EC 2.7.6.5
   ATP + GTP <=> AMP + 2 H+ + Guanosine 5'-triphosphate,3'-diphosphate  (cytosol)
   Genes: 1256202_._3_._peg_._2243 or 1256202_._3_._peg_._1148

43. ATP diphosphate-lyase (cyclizing; 3',5'-cyclic-AMP-forming), EC 4.6.1.1
   ATP => PPi + H+ + cAMP  (cytosol)
   Genes: 1256202_._3_._peg_._1147 or 1256202_._3_._peg_._1147

44. 2',3'-Cyclic AMP 3'-nucleotidohydrolase, EC 3.1.4.16
   H2O + 2',3'-Cyclic AMP => H+ + 3'-AMP  (cytosol)
   Genes: 1256202_._3_._peg_._1970 or 1256202_._3_._peg_._1971

45. 2',3'-Cyclic GMP 3'-nucleotidohydrolase, EC 3.1.4.16
   H2O + 2',3'-Cyclic GMP => H+ + Gp  (cytosol)
   Genes: 1256202_._3_._peg_._1970 or 1256202_._3_._peg_._1971

46. ATP:adenosine 5'-phosphotransferase, EC 2.7.1.20, 2.7.1.74
   ATP + Adenosine <=> ADP + AMP + H+  (cytosol)
   Genes: 1256202_._3_._peg_._2097 or 1256202_._3_._peg_._2098

47. 2'-Deoxyguanosine 5'-diphosphate:oxidized-thioredoxin 2'-oxidoreductase, EC 1.17.4.1
   GDP + trdrd => H2O + dGDP + trdox  (cytosol)
   Genes: (1256202_._3_._peg_._2059 or 1256202_._3_._peg_._2060) and 1256202_._3_._peg_._1405 and 1256202_._3_._peg_._2058

48. 5-Hydroxyisourate amidohydrolase, EC 3.5.2.17
   H2O + 5-Hydroxyisourate => H+ + 5-Hydroxy-2-oxo-4-ureido-2,5-dihydro-1H-imidazole-5-carboxylate  (cytosol)
   Genes: 1256202_._3_._peg_._1560

49. rxn04457
   5-Hydroxy-2-oxo-4-ureido-2,5-dihydro-1H-imidazole-5-carboxylate => CO2 + (R)-Allantoin  (cytosol)

50. Deoxyadenosine aminohydrolase, EC 3.5.4.4
   H2O + H+ + Deoxyadenosine => NH3 + Deoxyinosine  (cytosol)
   Genes: 1256202_._3_._peg_._2429

51. Adenosine aminohydrolase, EC 3.5.4.4
   H2O + H+ + Adenosine => NH3 + Inosine  (cytosol)
   Genes: 1256202_._3_._peg_._2429

52. 2'-Deoxyadenosine 5'-triphosphate:oxydized-thioredoxin 2'-oxidoreductase, EC 1.17.4.2
   ATP + trdrd => H2O + dATP + trdox  (cytosol)
   Genes: 1256202_._3_._peg_._559

Subsystem: Purine metabolism